# Fatty acid metabolism - Paraoerskovia sediminicola
KEGG pathway psek01212
Organism: Paraoerskovia sediminicola (Prokaryotes > Bacteria > Actinomycetota > Paraoerskovia)
Genes are placed on KEGG's reference pathway by orthology. The organism may not use every step.
Class: Pathway map

## beta-Oxidation (module M00087, partly present)
Step 1: Palmitoyl-CoA => trans-Hexadec-2-enoyl-CoA. Palmitoyl-CoA + FAD <=> trans-Hexadec-2-enoyl-CoA + FADH2 (R01279, EC 1.3.3.6). Catalysed by acyl-CoA oxidase: GCM125_08680.
Step 2: trans-Hexadec-2-enoyl-CoA <=> (S)-3-Hydroxyhexadecanoyl-CoA. Reaction R04738. No gene is listed for this step.
Step 3: (S)-3-Hydroxyhexadecanoyl-CoA <=> 3-Oxopalmitoyl-CoA. Reaction R04737. No gene is listed for this step.
Step 4: 3-Oxopalmitoyl-CoA <=> Tetradecanoyl-CoA + Acetyl-CoA. Tetradecanoyl-CoA + Acetyl-CoA <=> CoA + 3-Oxopalmitoyl-CoA (R03991, EC 2.3.1.16). Catalysed by acetyl-CoA acyltransferase: GCM125_26930.
Step 5: Tetradecanoyl-CoA => trans-Tetradec-2-enoyl-CoA. Tetradecanoyl-CoA + FAD <=> trans-Tetradec-2-enoyl-CoA + FADH2 (R03990, EC 1.3.3.6). Catalysed by acyl-CoA oxidase: GCM125_08680.
Step 6: trans-Tetradec-2-enoyl-CoA <=> (S)-3-Hydroxytetradecanoyl-CoA. Reaction R04740. No gene is listed for this step.
Step 7: (S)-3-Hydroxytetradecanoyl-CoA <=> 3-Oxotetradecanoyl-CoA. Reaction R04739. No gene is listed for this step.
Step 8: 3-Oxotetradecanoyl-CoA <=> Lauroyl-CoA + Acetyl-CoA. Lauroyl-CoA + Acetyl-CoA <=> CoA + 3-Oxotetradecanoyl-CoA (R03858, EC 2.3.1.16). Catalysed by acetyl-CoA acyltransferase: GCM125_26930.
Step 9: Lauroyl-CoA => 2-trans-Dodecenoyl-CoA. Lauroyl-CoA + FAD <=> 2-trans-Dodecenoyl-CoA + FADH2 (R03857, EC 1.3.3.6). Catalysed by acyl-CoA oxidase: GCM125_08680.
Step 10: 2-trans-Dodecenoyl-CoA <=> (S)-3-Hydroxydodecanoyl-CoA. Reaction R04170. No gene is listed for this step.
Step 11: (S)-3-Hydroxydodecanoyl-CoA <=> 3-Oxododecanoyl-CoA. Reaction R04741. No gene is listed for this step.
Step 12: 3-Oxododecanoyl-CoA <=> Decanoyl-CoA + Acetyl-CoA. Decanoyl-CoA + Acetyl-CoA <=> CoA + 3-Oxododecanoyl-CoA (R04742, EC 2.3.1.16). Catalysed by acetyl-CoA acyltransferase: GCM125_26930.
Step 13: Decanoyl-CoA => trans-Dec-2-enoyl-CoA. Decanoyl-CoA + FAD <=> trans-Dec-2-enoyl-CoA + FADH2 (R04754, EC 1.3.3.6). Catalysed by acyl-CoA oxidase: GCM125_08680.
Step 14: trans-Dec-2-enoyl-CoA <=> (S)-Hydroxydecanoyl-CoA. Reaction R04744. No gene is listed for this step.
Step 15: (S)-Hydroxydecanoyl-CoA <=> 3-Oxodecanoyl-CoA. Reaction R04743. No gene is listed for this step.
Step 16: 3-Oxodecanoyl-CoA <=> Octanoyl-CoA + Acetyl-CoA. Octanoyl-CoA + Acetyl-CoA <=> CoA + 3-Oxodecanoyl-CoA (R03778, EC 2.3.1.16). Catalysed by acetyl-CoA acyltransferase: GCM125_26930.
Step 17: Octanoyl-CoA => trans-Oct-2-enoyl-CoA. Octanoyl-CoA + FAD <=> trans-Oct-2-enoyl-CoA + FADH2 (R03777, EC 1.3.3.6). Catalysed by acyl-CoA oxidase: GCM125_08680.
Step 18: trans-Oct-2-enoyl-CoA <=> (S)-3-Hydroxyoctanoyl-CoA. Reaction R04746. No gene is listed for this step.
Step 19: (S)-3-Hydroxyoctanoyl-CoA <=> 3-Oxooctanoyl-CoA. Reaction R04745. No gene is listed for this step.
Step 20: 3-Oxooctanoyl-CoA <=> Hexanoyl-CoA + Acetyl-CoA. Hexanoyl-CoA + Acetyl-CoA <=> CoA + 3-Oxooctanoyl-CoA (R04747, EC 2.3.1.16). Catalysed by acetyl-CoA acyltransferase: GCM125_26930.
Step 21: Hexanoyl-CoA => trans-Hex-2-enoyl-CoA. Hexanoyl-CoA + FAD <=> trans-Hex-2-enoyl-CoA + FADH2 (R04751, EC 1.3.3.6). Catalysed by acyl-CoA oxidase: GCM125_08680.
Step 22: trans-Hex-2-enoyl-CoA <=> (S)-Hydroxyhexanoyl-CoA. Reaction R04749. No gene is listed for this step.
Step 23: (S)-Hydroxyhexanoyl-CoA <=> 3-Oxohexanoyl-CoA. Reaction R04748. No gene is listed for this step.
Step 24: 3-Oxohexanoyl-CoA <=> Butanoyl-CoA + Acetyl-CoA. Acetyl-CoA + Butanoyl-CoA <=> CoA + 3-Oxohexanoyl-CoA (R01177, EC 2.3.1.16, 2.3.1.9). Catalysed by acetyl-CoA C-acetyltransferase: mmgA (GCM125_00720), atoB (GCM125_08700), GCM125_11940, GCM125_18000; acetyl-CoA acyltransferase: GCM125_26930.
Step 25: Butanoyl-CoA <=> Crotonoyl-CoA. Butanoyl-CoA + FAD <=> FADH2 + Crotonoyl-CoA (R01175, EC 1.3.3.6). Catalysed by acyl-CoA oxidase: GCM125_08680.
Step 26: Crotonoyl-CoA <=> (S)-3-Hydroxybutanoyl-CoA. Reaction R03026. No gene is listed for this step.
Step 27: (S)-3-Hydroxybutanoyl-CoA <=> Acetoacetyl-CoA. Reaction R01975. No gene is listed for this step.
Step 28: Acetoacetyl-CoA <=> Acetyl-CoA. 2 Acetyl-CoA <=> CoA + Acetoacetyl-CoA (R00238, EC 2.3.1.16, 2.3.1.9). Catalysed by acetyl-CoA C-acetyltransferase: mmgA, atoB, GCM125_11940, GCM125_18000; acetyl-CoA acyltransferase: GCM125_26930.

## Fatty acid biosynthesis, initiation (module M00082, partly present)
Step 1: Acetyl-CoA => Malonyl-CoA. ATP + Acetyl-CoA + HCO3- <=> ADP + Orthophosphate + Malonyl-CoA (R00742, EC 6.4.1.2). Catalysed by acetyl-CoA/propionyl-CoA/long-chain acyl-CoA carboxylase, biotin carboxylase, biotin carboxyl carrier protein: GCM125_01970, GCM125_04230.
Step 2: Malonyl-CoA => Malonyl-[acyl-carrier protein]. Malonyl-CoA + Acyl-carrier protein <=> CoA + Malonyl-[acyl-carrier protein] (R01626, EC 2.3.1.39). Catalysed by [acyl-carrier-protein] S-malonyltransferase: GCM125_25570.
Step 3: From the substrate of step 1: Acetyl-CoA => Acetyl-[acyl-carrier protein]. Reaction R01624. No gene is listed for this step.
Step 4: Acetyl-[acyl-carrier protein] + Malonyl-[acyl-carrier protein] => Acetoacetyl-[acp]. Acetyl-[acyl-carrier protein] + Malonyl-[acyl-carrier protein] <=> Acetoacetyl-[acp] + CO2 + Acyl-carrier protein (R04355, EC 2.3.1.179). Catalysed by 3-oxoacyl-[acyl-carrier-protein] synthase II: GCM125_25540.
- Alternative to steps 3-4: Acetyl-CoA + Malonyl-[acyl-carrier protein] => Acetoacetyl-[acp]. Acetyl-CoA + Malonyl-[acyl-carrier protein] <=> Acetoacetyl-[acp] + CoA + CO2 (R10707, EC 2.3.1.180). Catalysed by 3-oxoacyl-[acyl-carrier-protein] synthase III: GCM125_06880, GCM125_25560.

## Further reactions
- Acetoacetyl-[acp] => (3R)-3-Hydroxybutanoyl-[acyl-carrier protein]. (3R)-3-Hydroxybutanoyl-[acyl-carrier protein] + NADP+ <=> Acetoacetyl-[acp] + NADPH + H+ (R04533, EC 1.1.1.100). Catalysed by 3-oxoacyl-[acyl-carrier protein] reductase: fabG_1 (GCM125_08720), GCM125_12660.
- Butyryl-[acp] + Malonyl-[acyl-carrier protein] => 3-Oxohexanoyl-[acp]. Butyryl-[acp] + Malonyl-[acyl-carrier protein] <=> 3-Oxohexanoyl-[acp] + CO2 + Acyl-carrier protein (R04952, EC 2.3.1.179). Catalysed by 3-oxoacyl-[acyl-carrier-protein] synthase II: GCM125_25540.
- 3-Oxohexanoyl-[acp] => (3R)-3-Hydroxyhexanoyl-[acyl-carrier protein]. (3R)-3-Hydroxyhexanoyl-[acyl-carrier protein] + NADP+ <=> 3-Oxohexanoyl-[acp] + NADPH + H+ (R04953, EC 1.1.1.100). Catalysed by 3-oxoacyl-[acyl-carrier protein] reductase: fabG_1, GCM125_12660.
- Hexanoyl-[acp] + Malonyl-[acyl-carrier protein] => 3-Oxooctanoyl-[acp]. Hexanoyl-[acp] + Malonyl-[acyl-carrier protein] <=> 3-Oxooctanoyl-[acp] + CO2 + Acyl-carrier protein (R04957, EC 2.3.1.179). Catalysed by 3-oxoacyl-[acyl-carrier-protein] synthase II: GCM125_25540.
- 3-Oxooctanoyl-[acp] => (3R)-3-Hydroxyoctanoyl-[acyl-carrier protein]. (3R)-3-Hydroxyoctanoyl-[acyl-carrier protein] + NADP+ <=> 3-Oxooctanoyl-[acp] + NADPH + H+ (R04536, EC 1.1.1.100). Catalysed by 3-oxoacyl-[acyl-carrier protein] reductase: fabG_1, GCM125_12660.
- Octanoyl-[acp] + Malonyl-[acyl-carrier protein] => 3-Oxodecanoyl-[acp]. Octanoyl-[acp] + Malonyl-[acyl-carrier protein] <=> 3-Oxodecanoyl-[acp] + CO2 + Acyl-carrier protein (R04960, EC 2.3.1.179). Catalysed by 3-oxoacyl-[acyl-carrier-protein] synthase II: GCM125_25540.
- 3-Oxodecanoyl-[acp] => (3R)-3-Hydroxydecanoyl-[acyl-carrier protein]. (3R)-3-Hydroxydecanoyl-[acyl-carrier protein] + NADP+ <=> 3-Oxodecanoyl-[acp] + NADPH (R04534, EC 1.1.1.100). Catalysed by 3-oxoacyl-[acyl-carrier protein] reductase: fabG_1, GCM125_12660.
- Decanoyl-[acp] + Malonyl-[acyl-carrier protein] => 3-Oxododecanoyl-[acp]. Decanoyl-[acp] + Malonyl-[acyl-carrier protein] <=> 3-Oxododecanoyl-[acp] + CO2 + Acyl-carrier protein (R04963, EC 2.3.1.179). Catalysed by 3-oxoacyl-[acyl-carrier-protein] synthase II: GCM125_25540.
- 3-Oxododecanoyl-[acp] => (3R)-3-Hydroxydodecanoyl-[acyl-carrier protein]. (3R)-3-Hydroxydodecanoyl-[acyl-carrier protein] + NADP+ <=> 3-Oxododecanoyl-[acp] + NADPH + H+ (R04964, EC 1.1.1.100). Catalysed by 3-oxoacyl-[acyl-carrier protein] reductase: fabG_1, GCM125_12660.
- Dodecanoyl-[acyl-carrier protein] + Malonyl-[acyl-carrier protein] => 3-Oxotetradecanoyl-[acp]. Dodecanoyl-[acyl-carrier protein] + Malonyl-[acyl-carrier protein] <=> 3-Oxotetradecanoyl-[acp] + CO2 + Acyl-carrier protein (R04726, EC 2.3.1.179). Catalysed by 3-oxoacyl-[acyl-carrier-protein] synthase II: GCM125_25540.
- 3-Oxotetradecanoyl-[acp] => (3R)-3-Hydroxytetradecanoyl-[acyl-carrier protein]. (3R)-3-Hydroxytetradecanoyl-[acyl-carrier protein] + NADP+ <=> 3-Oxotetradecanoyl-[acp] + NADPH + H+ (R04566, EC 1.1.1.100). Catalysed by 3-oxoacyl-[acyl-carrier protein] reductase: fabG_1, GCM125_12660.
- Tetradecanoyl-[acp] + Malonyl-[acyl-carrier protein] => 3-Oxohexadecanoyl-[acp]. Tetradecanoyl-[acp] + Malonyl-[acyl-carrier protein] <=> 3-Oxohexadecanoyl-[acp] + CO2 + Acyl-carrier protein (R04968, EC 2.3.1.179). Catalysed by 3-oxoacyl-[acyl-carrier-protein] synthase II: GCM125_25540.
- 3-Oxohexadecanoyl-[acp] => (3R)-3-Hydroxypalmitoyl-[acyl-carrier protein]. (3R)-3-Hydroxypalmitoyl-[acyl-carrier protein] + NADP+ <=> 3-Oxohexadecanoyl-[acp] + NADPH + H+ (R04543, EC 1.1.1.100). Catalysed by 3-oxoacyl-[acyl-carrier protein] reductase: fabG_1, GCM125_12660.
- (6Z,9Z,12Z,15Z,18Z,21Z)-Tetracosahexaenoyl-CoA => (2E,6Z,9Z,12Z,15Z,18Z,21Z)-Tetracosaheptaenoyl-CoA. (6Z,9Z,12Z,15Z,18Z,21Z)-Tetracosahexaenoyl-CoA + Oxygen <=> (2E,6Z,9Z,12Z,15Z,18Z,21Z)-Tetracosaheptaenoyl-CoA + Hydrogen peroxide (R07934, EC 1.3.3.6). Catalysed by acyl-CoA oxidase: GCM125_08680.
- (6Z,9Z,12Z,15Z,18Z)-Tetracosapentaenoyl-CoA => (2E,6Z,9Z,12Z,15Z,18Z)-Tetracosahexaenoyl-CoA. (6Z,9Z,12Z,15Z,18Z)-Tetracosapentaenoyl-CoA + Oxygen <=> (2E,6Z,9Z,12Z,15Z,18Z)-Tetracosahexaenoyl-CoA + Hydrogen peroxide (R07950, EC 1.3.3.6). Catalysed by acyl-CoA oxidase: GCM125_08680.
- Hexadecanoic acid => Palmitoyl-CoA. ATP + Hexadecanoic acid + CoA <=> AMP + Palmitoyl-CoA + Diphosphate (R01280, EC 6.2.1.3). Catalysed by long-chain-fatty-acid---CoA ligase: GCM125_00230, GCM125_10190, GCM125_13110, GCM125_15090, GCM125_26300, GCM125_32920.
- Hexadecanoyl-[acp] => 3-Oxostearoyl-[acp]. Hexadecanoyl-[acp] + Malonyl-[acyl-carrier protein] <=> 3-Oxostearoyl-[acp] + Acyl-carrier protein + CO2 (R07762, EC 2.3.1.179). Catalysed by 3-oxoacyl-[acyl-carrier-protein] synthase II: GCM125_25540.
- 3-Oxostearoyl-[acp] => (3R)-3-Hydroxyoctadecanoyl-[acyl-carrier protein]. 3-Oxostearoyl-[acp] + NADPH + H+ <=> (3R)-3-Hydroxyoctadecanoyl-[acyl-carrier protein] + NADP+ (R07763, EC 1.1.1.100). Catalysed by 3-oxoacyl-[acyl-carrier protein] reductase: fabG_1, GCM125_12660.

## Modules complete in this genome
- beta-Oxidation, acyl-CoA synthesis (M00086)
